Cardiolipin Biosynthesis CL(a-13:0/i-13:0/i-12:0/i-12:0)[rac] (SMP0379559)

Organism: Homo sapiens
Category: Metabolite Pathway / Metabolic

Description:
Cardiolipin (CL) is an important component of the inner mitochondrial membrane where it constitutes about 20% of the total lipid composition. It is essential for the optimal function of numerous enzymes that are involved in mitochondrial energy metabolism (Wikipedia). Cardiolipin biosynthesis occurs mainly in the mitochondria, but there also exists an alternative synthesis route for CDP-diacylglycerol that takes place in the endoplasmic reticulum. This second route may supplement this pathway. All membrane-localized enzymes are coloured dark green in the image. First, dihydroxyacetone phosphate (or glycerone phosphate) from glycolysis is used by the cytosolic enzyme glycerol-3-phosphate dehydrogenase [NAD(+)] to synthesize sn-glycerol 3-phosphate. Second, the mitochondrial outer membrane enzyme glycerol-3-phosphate acyltransferase esterifies an acyl-group to the sn-1 position of sn-glycerol 3-phosphate to form 1-acyl-sn-glycerol 3-phosphate (lysophosphatidic acid or LPA). Third, the enzyme 1-acyl-sn-glycerol-3-phosphate acyltransferase converts LPA into phosphatidic acid (PA or 1,2-diacyl-sn-glycerol 3-phosphate) by esterifying an acyl-group to the sn-2 position of the glycerol backbone. PA is then transferred to the inner mitochondrial membrane to continue cardiolipin synthesis. Fourth, magnesium-dependent phosphatidate cytidylyltransferase catalyzes the conversion of PA into CDP-diacylglycerol. Fifth, CDP-diacylglycerol--glycerol-3-phosphate 3-phosphatidyltransferase synthesizes phosphatidylglycerophosphate (PGP). Sixth, phosphatidylglycerophosphatase and protein-tyrosine phosphatase dephosphorylates PGP to form phosphatidylglycerol (PG). Last, cardiolipin synthase catalyzes the synthesis of cardiolipin by transferring a phosphatidyl group from a second CDP-diacylglycerol to PG. It requires a divalent metal cation cofactor.

Reactions among these elements:
1. Dihydroxyacetone phosphate + NADH => Glycerol 3-phosphate + NAD; catalysed by Glycerol-3-phosphate dehydrogenase [NAD(+)], cytoplasmic (GPD1)
2. Anteisotridecanoyl-CoA + Glycerol 3-phosphate => Coenzyme A + LysoPA(a-13:0/0:0); catalysed by Glycerol-3-phosphate acyltransferase (GPAM)
3. LysoPA(a-13:0/0:0) + Isotridecanoyl-CoA => PA(a-13:0/i-13:0) + Coenzyme A; catalysed by 1-Acyl-sn-glycerol-3-phosphate acyltransferase epsilon (AGPAT5)
4. Cytidine triphosphate + PA(a-13:0/i-13:0) => Pyrophosphate + CDP-DG(a-13:0/i-13:0); catalysed by Phosphatidate cytidylyltransferase 2 (CDS2)
5. CDP-DG(a-13:0/i-13:0) + Glycerol 3-phosphate => PGP(a-13:0/i-13:0) + Cytidine monophosphate; catalysed by CDP-diacylglycerol--glycerol-3-phosphate 3-phosphatidyltransferase, mitochondrial (PGS1)

Proteins:
Glycerol-3-phosphate dehydrogenase [NAD(+)], cytoplasmic (GPD1, P21695); 1-Acyl-sn-glycerol-3-phosphate acyltransferase epsilon (AGPAT5, Q9NUQ2); Phosphatidate cytidylyltransferase 2 (CDS2, O95674); CDP-diacylglycerol--glycerol-3-phosphate 3-phosphatidyltransferase, mitochondrial (PGS1, Q32NB8); Phosphatidylglycerophosphatase and protein-tyrosine phosphatase 1 (PTPMT1, Q8WUK0); Cardiolipin synthase (CRLS1, Q9UJA2); Glycerol-3-phosphate acyltransferase

Genes in the diagram:
GPAM

Metabolites:
Anteisotridecanoyl-CoA; CDP-DG(a-13:0/i-13:0); CDP-DG(i-12:0/i-12:0); Coenzyme A; Cytidine monophosphate; Cytidine triphosphate; Dihydroxyacetone phosphate; Glycerol 3-phosphate; Hydrogen Ion; Isotridecanoyl-CoA; LysoPA(a-13:0/0:0); NAD; NADH; PA(a-13:0/i-13:0); PG(16:0/16:0); PGP(a-13:0/i-13:0); Phosphate; Pyrophosphate; Water

References:
PMID 16678169, PMID 21173190, PMID 22409430, PMID 16460752, PMID 24549054, PMID 7772607, PMID 14702039, PMID 17974005